One subsystem of Path2Models BMID000000142719, a genome-scale metabolic model of Pleurocapsa sp. PCC 7327: 1 reaction and 1 gene.
The model assigns no subsystems; reactions are grouped by the KEGG pathway of their KEGG reaction, so a group may be only a fragment of its pathway. Arrows are two-way because the pipeline did not curate directions.

- Dimethylallyl diphosphate + polynucleotide ⇌ diphosphate(3-) + tRNA containing 6-isopentenyladenosine in the intracellular. delta2-isopentenyl-diphosphate:tRNA isopentenyltransferase (EC 2.5.1.75, 2.5.1.8), encoded by Ple7327_0648.

Subsystem: Zeatin biosynthesis